One subsystem of SRR9220459.asm1 (Gibbons-Lab/2021_microbiome_course_data), a genome-scale metabolic model of an organism or community that the file does not name: 153 reactions and 149 genes (part 2 of 2).
The model file names no subsystems; reactions are grouped by the subsystem or pathway that their identifiers have in BiGG, VMH, KEGG or MetaCyc, so a group may be only a fragment of its pathway.

78. L malate reversible transport via proton symport
   H+ [extracellular space] + L-Malate [extracellular space] -> H+ [cytosol] + L-Malate [cytosol]
   Genes: k141_404_7

79. Na+/malate symporter
   L-Malate [extracellular space] + Sodium [extracellular space] -> L-Malate [periplasm] + Sodium [periplasm]

80. Mannobiose transport via ABC transporter
   ATP [cytosol] + H2O [cytosol] + Mannobiose (beta-1,4) [extracellular space] -> ADP [cytosol] + H+ [cytosol] + Mannobiose (beta-1,4) [cytosol] + Phosphate [cytosol]
   Genes: k141_20_2

81. Mannotetraose transport via ABC transporter
   ATP [cytosol] + H2O [cytosol] + Mannotetraose [extracellular space] -> ADP [cytosol] + H+ [cytosol] + Mannotetraose [cytosol] + Phosphate [cytosol]

82. D-mannose transport via PEP:Pyr PTS
   D-Mannose [extracellular space] + Phosphoenolpyruvate [cytosol] -> D-Mannose 6-phosphate [cytosol] + Pyruvate [cytosol]
   Genes: k141_175_33 or k141_68_35 or (k141_175_31 and k141_175_32) or (k141_306_17 and k141_442_47) or (k141_175_31 and k141_175_32 and k141_175_33) or (k141_306_17 and k141_442_47 and k141_68_35) or (k141_306_17 and k141_381_33 and k141_442_47 and k141_68_35)

83. Melibiose transport via ABC system (import)
   ATP [cytosol] + H2O [cytosol] + Melibiose [extracellular space] -> ADP [cytosol] + H+ [cytosol] + Melibiose [cytosol] + Phosphate [cytosol]
   Genes: k141_197_8 and k141_300_4

84. L-Methionine S-oxide transport via ABC system
   ATP [cytosol] + H2O [cytosol] + L-Methionine Sulfoxide [extracellular space] -> ADP [cytosol] + H+ [cytosol] + L-Methionine Sulfoxide [cytosol] + Phosphate [cytosol]
   Genes: k141_336_25

85. L-Methionine R-oxide transport via ABC system
   ATP [cytosol] + H2O [cytosol] + L-methionine-R-sulfoxide [extracellular space] -> ADP [cytosol] + H+ [cytosol] + L-methionine-R-sulfoxide [cytosol] + Phosphate [cytosol]
   Genes: k141_336_25

86. L methionine R oxide transport via ABC system
   ATP [cytosol] + H2O [cytosol] + L methionine R oxide [extracellular space] -> ADP [cytosol] + H+ [cytosol] + L methionine R oxide [cytosol] + Phosphate [cytosol]
   Genes: (k141_336_25 and k141_336_26 and k141_336_27) or (k141_115_4 and k141_115_5 and k141_129_1 and k141_185_9)

87. L methionine S oxide transport via ABC system
   ATP [cytosol] + H2O [cytosol] + L Methionine S oxide [extracellular space] -> ADP [cytosol] + H+ [cytosol] + L Methionine S oxide [cytosol] + Phosphate [cytosol]
   Genes: (k141_336_25 and k141_336_26 and k141_336_27) or (k141_115_4 and k141_115_5 and k141_129_1 and k141_185_9)

88. L-methionine transport via ABC system
   ATP [cytosol] + H2O [cytosol] + L-Methionine [extracellular space] -> ADP [cytosol] + H+ [cytosol] + L-Methionine [cytosol] + Phosphate [cytosol]
   Genes: k141_103_19 or k141_115_5 or k141_125_1 or k141_185_10 or k141_185_9 or k141_336_26 or (k141_336_25 and k141_336_26) or (k141_336_25 and k141_336_27) or (k141_336_25 and k141_336_26 and k141_336_27) or (k141_115_4 and k141_115_5 and k141_129_1 and k141_185_9)

89. D-Mannitol 1-phosphate transport (transport mechanism unknown - evidence from biolog data)
   D-Mannitol 1-phosphate [extracellular space] <-> D-Mannitol 1-phosphate [cytosol]

90. Mannitol transport via PEP:Pyr PTS
   D-Mannitol [extracellular space] + Phosphoenolpyruvate [cytosol] -> D-Mannitol 1-phosphate [cytosol] + Pyruvate [cytosol]
   Genes: k141_306_17 and k141_442_47

91. Manganese transport via ABC system, EC 3.6.3.35
   ATP [cytosol] + H2O [cytosol] + Manganese [extracellular space] -> ADP [cytosol] + H+ [cytosol] + Manganese [cytosol] + Phosphate [cytosol]
   Genes: k141_111_4 or k141_44_1 or k141_46_5

92. Methanesulfonate transport via ABC system
   ATP [cytosol] + H2O [cytosol] + Methanesulfonate [extracellular space] -> ADP [cytosol] + H+ [cytosol] + Methanesulfonate [cytosol] + Phosphate [cytosol]
   Genes: k141_16_6

93. NADH: quinone oxidoreductas, NQR-type
   4 H+ [cytosol] + Sodium [cytosol] + NADH [cytosol] + Ubiquinone-8 [cytosol] -> 3 H+ [periplasm] + Sodium [periplasm] + NAD+ [cytosol] + Ubiquinol-8 [cytosol]
   Genes: k141_51_29 and k141_51_30 and k141_51_32

94. Potassium/sodium symport system (periplasm)
   Potassium [periplasm] + Sodium [periplasm] -> Potassium [cytosol] + Sodium [cytosol]
   Genes: k141_344_60

95. Ammonia ireversible transport (periplasm)
   H+ [periplasm] + Ammonium [periplasm] -> H+ [cytosol] + Ammonium [cytosol]
   Genes: k141_262_14

96. Nickel transport via ABC system, EC 3.6.3.24
   ATP [cytosol] + H2O [cytosol] + Nickel [extracellular space] -> ADP [cytosol] + H+ [cytosol] + Nickel [cytosol] + Phosphate [cytosol]
   Genes: k141_336_27 or (k141_127_20 and k141_127_21 and k141_223_7) or (k141_127_20 and k141_127_23 and k141_454_40) or (k141_127_23 and k141_300_38 and k141_454_39 and k141_454_40)

97. Nitrite transport in via proton symport, reversible
   H+ [extracellular space] + Nitrite [extracellular space] -> H+ [cytosol] + Nitrite [cytosol]
   Genes: k141_468_7

98. OXAt_1
   Oxalate [extracellular space] <-> Oxalate [cytosol]

99. Phosphate transport via ABC system, EC 3.6.3.27
   ATP [cytosol] + H2O [cytosol] + Phosphate [extracellular space] -> ADP [cytosol] + H+ [cytosol] + 2 Phosphate [cytosol]
   Genes: k141_144_36 or k141_144_37 or k141_144_38 or k141_144_39 or (k141_144_38 and k141_144_39) or (k141_144_36 and k141_144_38 and k141_144_39) or (k141_144_37 and k141_144_38 and k141_144_39) or (k141_144_36 and k141_144_37 and k141_144_38 and k141_144_39)

100. Phosphate transport in/out via three Na+ symporter
   3 Sodium [extracellular space] + Phosphate [extracellular space] -> 3 Sodium [cytosol] + Phosphate [cytosol]
   Genes: k141_324_8

101. Propanoyl phosphate transport (transport mechanism unknown - evidence from biolog data)
   Propanoyl phosphate [extracellular space] <-> Propanoyl phosphate [cytosol]

102. Diphosphate transport in via ABC system
   ATP [cytosol] + H2O [cytosol] + Diphosphate [extracellular space] -> ADP [cytosol] + H+ [cytosol] + Phosphate [cytosol] + Diphosphate [cytosol]
   Genes: k141_144_36 and k141_144_37 and k141_144_38 and k141_144_39

103. Tripeptide Opp3 transport
   ATP [cytosol] + H2O [cytosol] + Proline-histidine-glutamine tripeptide [extracellular space] -> ADP [cytosol] + H+ [cytosol] + Phosphate [cytosol] + Proline-histidine-glutamine tripeptide [cytosol]
   Genes: k141_20_2 and k141_20_3 and k141_20_6 and k141_454_36 and k141_454_39

104. L-proline transport via ABC system
   ATP [cytosol] + H2O [cytosol] + L-Proline [extracellular space] -> ADP [cytosol] + H+ [cytosol] + Phosphate [cytosol] + L-Proline [cytosol]
   Genes: k141_103_19 or k141_115_5 or k141_125_1 or k141_185_10 or k141_185_9 or k141_303_14 or k141_30_5 or (k141_168_10 and k141_16_7)

105. Putrescine transport via ABC system, EC 3.6.3.31
   ATP [cytosol] + H2O [cytosol] + Putrescine [extracellular space] -> ADP [cytosol] + H+ [cytosol] + Phosphate [cytosol] + Putrescine [cytosol]
   Genes: k141_201_82 or k141_201_85 or k141_284_1 or k141_354_8 or k141_385_57 or (k141_201_80 and k141_201_81 and k141_201_82) or (k141_201_80 and k141_201_82 and k141_201_83) or (k141_201_79 and k141_201_83 and k141_201_84 and k141_201_85)

106. Riboflavin transport in via proton symport
   H+ [extracellular space] + Riboflavin C17H20N4O6 [extracellular space] -> H+ [cytosol] + Riboflavin C17H20N4O6 [cytosol]
   Genes: k141_454_6 or (k141_128_10 and k141_128_11 and k141_128_12 and k141_454_6)

107. L-rhamnose transport (ATP-dependent)
   ATP [cytosol] + H2O [cytosol] + L-Rhamnose [extracellular space] -> ADP [cytosol] + H+ [cytosol] + Phosphate [cytosol] + L-Rhamnose [cytosol]
   Genes: k141_125_2 and k141_20_6 and k141_454_36 and k141_454_37

108. Salicin transport via PEP:Pyr PTS
   Phosphoenolpyruvate [cytosol] + Salicin [extracellular space] -> Pyruvate [cytosol] + Salicin 6-phosphate [cytosol]
   Genes: k141_306_17 or (k141_306_17 and k141_442_47) or (k141_306_17 and k141_442_47 and k141_474_4)

109. SALCt
   Salicylate [extracellular space] <-> Salicylate [cytosol]

110. Tripeptide transport
   ATP [cytosol] + H2O [cytosol] + Serine-glutamine-glycine tripeptide [extracellular space] -> ADP [cytosol] + H+ [cytosol] + Phosphate [cytosol] + Serine-glutamine-glycine tripeptide [cytosol]
   Genes: k141_20_2 and k141_20_3 and k141_20_6 and k141_454_36 and k141_454_39

111. L-serine transport via ABC system (periplasm)
   ATP [cytosol] + H2O [cytosol] + L-Serine [periplasm] -> ADP [cytosol] + H+ [cytosol] + Phosphate [cytosol] + L-Serine [cytosol]
   Genes: k141_304_24 and k141_304_25 and k141_304_26

112. L serine reversible transport via proton symport
   H+ [extracellular space] + L-Serine [extracellular space] -> H+ [cytosol] + L-Serine [cytosol]
   Genes: k141_127_4

113. Siderophore Mediated Iron Acquisition: Staphyloferrin A transport via ABC
   ATP [cytosol] + H2O [cytosol] + Iron bound extracellular staphyloferrin B [extracellular space] -> ADP [cytosol] + Fe2+ [cytosol] + H+ [cytosol] + Phosphate [cytosol] + Staphyloferrin B [cytosol]
   Genes: k141_34_1

114. STFRNBt
   Staphyloferrin B [cytosol] -> Staphyloferrin B [extracellular space]

115. Siderophore Mediated Iron Acquisition: Staphyloferrin B transport via ABC
   ATP [cytosol] + H2O [cytosol] + Iron bound extracellular staphyloferrin A [extracellular space] -> ADP [cytosol] + Fe2+ [cytosol] + H+ [cytosol] + Phosphate [cytosol] + Staphyloferrin A [cytosol]
   Genes: k141_293_9 and k141_34_1

116. Siderophore Mediated Iron Acquisition: Staphyloferrin A export
   ATP [cytosol] + H2O [cytosol] + Staphyloferrin A [cytosol] -> ADP [cytosol] + H+ [cytosol] + Phosphate [cytosol] + Staphyloferrin A [extracellular space]
   Genes: k141_34_1

117. Spermidine transport via ABC system, EC 3.6.3.31
   ATP [cytosol] + H2O [cytosol] + Spermidine [extracellular space] -> ADP [cytosol] + H+ [cytosol] + Phosphate [cytosol] + Spermidine [cytosol]
   Genes: k141_201_80 or k141_201_82 or (k141_201_80 and k141_201_81 and k141_201_82) or (k141_201_80 and k141_201_82 and k141_201_83) or (k141_201_79 and k141_201_83 and k141_201_84 and k141_201_85)

118. Sucrose ABC transporter (periplasm)
   ATP [cytosol] + H2O [cytosol] + Sucrose [periplasm] -> ADP [cytosol] + H+ [cytosol] + Phosphate [cytosol] + Sucrose [cytosol]
   Genes: k141_175_11 and k141_241_21 and k141_274_18

119. Sucrose transport via PEP:Pyr PTS
   Phosphoenolpyruvate [cytosol] + Sucrose [extracellular space] -> Pyruvate [cytosol] + Sucrose 6-phosphate [cytosol]
   Genes: k141_81_14 or (k141_306_17 and k141_442_47) or (k141_306_17 and k141_442_47 and k141_81_14)

120. Sulfate transport via ABC system, EC 3.6.3.25
   ATP [cytosol] + H2O [cytosol] + Sulfate [extracellular space] -> ADP [cytosol] + H+ [cytosol] + Phosphate [cytosol] + Sulfate [cytosol]
   Genes: k141_140_3 or k141_274_16 or k141_363_6 or (k141_140_3 and k141_274_15) or (k141_274_15 and k141_274_16) or (k141_363_3 and k141_363_4 and k141_363_5 and k141_363_6)

121. Sulfur diffusion
   Sulfur [extracellular space] <-> Sulfur [cytosol]
   Genes: none (spontaneous)

122. D-tartrate transport (transport mechanism unknown - evidence from biolog data)
   D-tartrate [extracellular space] <-> D-tartrate [cytosol]

123. L-tartrate transport (transport mechanism unknown - evidence from biolog data)
   L-tartrate [extracellular space] <-> L-tartrate [cytosol]

124. Taurine transport via ABC system, EC 3.6.3.36
   ATP [cytosol] + H2O [cytosol] + Taurine [extracellular space] -> ADP [cytosol] + H+ [cytosol] + Phosphate [cytosol] + Taurine [cytosol]
   Genes: k141_16_6 or k141_16_7 or k141_284_1 or (k141_223_7 and k141_422_49 and k141_422_50)

125. Thiamine transport via ABC system
   ATP [cytosol] + H2O [cytosol] + Thiamin [extracellular space] -> ADP [cytosol] + H+ [cytosol] + Phosphate [cytosol] + Thiamin [cytosol]
   Genes: k141_354_8

126. Trehalose  transport via ABC system
   ATP [cytosol] + H2O [cytosol] + Trehalose [extracellular space] -> ADP [cytosol] + H+ [cytosol] + Phosphate [cytosol] + Trehalose [cytosol]
   Genes: k141_81_4 or (k141_175_18 and k141_274_18 and k141_397_11)

127. Trehalose transport via PEP:Pyr PTS, EC 2.7.1.69
   Phosphoenolpyruvate [cytosol] + Trehalose [extracellular space] -> Pyruvate [cytosol] + Alpha,alpha'-Trehalose 6-phosphate [cytosol]
   Genes: k141_381_33 or (k141_306_17 and k141_442_47 and k141_46_19) or (k141_306_17 and k141_442_47 and k141_81_14)

128. Thiosulfate transport via ABC system, EC 3.6.3.25
   ATP [cytosol] + H2O [cytosol] + Thiosulfate [extracellular space] -> ADP [cytosol] + H+ [cytosol] + Phosphate [cytosol] + Thiosulfate [cytosol]
   Genes: k141_140_3 or k141_274_16 or (k141_140_3 and k141_274_15) or (k141_274_15 and k141_274_16) or (k141_363_3 and k141_363_4 and k141_363_5 and k141_363_6)

129. Urate permease
   H+ [extracellular space] + Urate [extracellular space] -> H+ [cytosol] + Urate [cytosol]
   Genes: k141_272_12

130. Uracil transport in via proton symport
   H+ [extracellular space] + Uracil [extracellular space] -> H+ [cytosol] + Uracil [cytosol]
   Genes: k141_272_12 or k141_336_23

131. L-valine transport via ABC system
   ATP [cytosol] + H2O [cytosol] + L-Valine [extracellular space] -> ADP [cytosol] + H+ [cytosol] + Phosphate [cytosol] + L-Valine [cytosol]
   Genes: k141_103_19 or k141_115_5 or k141_125_1 or k141_185_10 or k141_185_9 or (k141_304_24 and k141_304_25 and k141_304_26 and k141_304_27)

132. Xanthine transport in via proton symport
   H+ [extracellular space] + Xanthine [extracellular space] -> H+ [cytosol] + Xanthine [cytosol]
   Genes: k141_272_12 or k141_336_23

133. Xylotriose ABC transport
   ATP [cytosol] + H2O [cytosol] + Xylotriose [extracellular space] -> ADP [cytosol] + H+ [cytosol] + Phosphate [cytosol] + Xylotriose [cytosol]

134. Oligo-xylan ABC transport
   ATP [cytosol] + H2O [cytosol] + Xylan (4 backbone units, 1 glcur side chain) [extracellular space] -> ADP [cytosol] + H+ [cytosol] + Phosphate [cytosol] + Xylan (4 backbone units, 1 glcur side chain) [cytosol]
   Genes: k141_20_6 and k141_454_36 and k141_454_37

135. Xylobiose ABC transport
   ATP [cytosol] + H2O [cytosol] + Xylobiose [extracellular space] -> ADP [cytosol] + H+ [cytosol] + Phosphate [cytosol] + Xylobiose [cytosol]

136. D-xylose transport via ABC system
   ATP [cytosol] + H2O [cytosol] + D-Xylose [extracellular space] -> ADP [cytosol] + H+ [cytosol] + Phosphate [cytosol] + D-Xylose [cytosol]
   Genes: (k141_198_9 and k141_422_88) or (k141_20_6 and k141_454_36 and k141_454_37)

137. D-xylose transport in via proton symport
   H+ [extracellular space] + D-Xylose [extracellular space] -> H+ [cytosol] + D-Xylose [cytosol]
   Genes: k141_241_21

138. Zinc transport via ABC system, EC 3.6.3.5
   ATP [cytosol] + H2O [cytosol] + Zinc [extracellular space] -> ADP [cytosol] + H+ [cytosol] + Phosphate [cytosol] + Zinc [cytosol]
   Genes: k141_111_24 or k141_24_14 or k141_354_8 or k141_422_99 or k141_44_1 or (k141_127_20 and k141_127_23 and k141_454_40)

139. Facilitated diffusion
   Folate [extracellular space] -> Folate [cytosol]
   Genes: k141_128_10 and k141_128_11 and k141_128_12

140. Acetoin transport via ABC system
   R Acetoin [extracellular space] + ATP [cytosol] + H2O [cytosol] -> R Acetoin [cytosol] + ADP [cytosol] + H+ [cytosol] + Phosphate [cytosol]
   Genes: k141_128_2 or (k141_303_29 and k141_306_9)

141. Acetoin efflux  via ABC system
   R Acetoin [cytosol] + ATP [cytosol] + H2O [cytosol] -> R Acetoin [extracellular space] + ADP [cytosol] + H+ [cytosol] + Phosphate [cytosol]
   Genes: k141_303_29 and k141_306_9

142. Cobalt (Co+2) transport via diffusion (extracellular to cytoplasm)
   Co2+ [cytosol] <-> Co2+ [extracellular space]
   Genes: k141_300_2 or k141_344_74

143. Cobalt transport via ABC system
   ATP [cytosol] + Co2+ [extracellular space] + H2O [cytosol] -> ADP [cytosol] + Co2+ [cytosol] + H+ [cytosol] + Phosphate [cytosol]
   Genes: k141_128_11 or k141_128_12 or k141_212_50 or (k141_127_20 and k141_127_23 and k141_454_40) or (k141_128_10 and k141_128_11 and k141_128_12)

144. Copper transport via ABC system, EC 3.6.3.4
   ATP [cytosol] + Copper [extracellular space] + H2O [cytosol] -> ADP [cytosol] + Copper [cytosol] + H+ [cytosol] + Phosphate [cytosol]
   Genes: k141_289_8 or k141_385_43

145. Copper export via ATPase, EC 3.6.3.4
   ATP [cytosol] + Copper [cytosol] + H2O [cytosol] -> ADP [cytosol] + Copper [extracellular space] + H+ [cytosol] + Phosphate [cytosol]
   Genes: k141_289_8 or (k141_289_8 and k141_385_43)

146. D-methionine transport via ABC system
   ATP [cytosol] + H2O [cytosol] + D-Methionine [extracellular space] -> ADP [cytosol] + H+ [cytosol] + D-Methionine [cytosol] + Phosphate [cytosol]
   Genes: (k141_336_25 and k141_336_27) or (k141_336_25 and k141_336_26 and k141_336_27) or (k141_115_4 and k141_115_5 and k141_129_1 and k141_185_9)

147. Methionine antiporter
   H+ [extracellular space] + D-Methionine [cytosol] -> H+ [cytosol] + D-Methionine [extracellular space]
   Genes: k141_46_27

148. Magnesium transport via ABC system, EC 3.6.3.2
   ATP [cytosol] + H2O [cytosol] + Magnesium [extracellular space] -> ADP [cytosol] + H+ [cytosol] + Magnesium [cytosol] + Phosphate [cytosol]
   Genes: k141_106_2 or k141_344_74

149. Magnesium transport in/out via permease (no H+)
   Magnesium [cytosol] <-> Magnesium [extracellular space]
   Genes: k141_127_18 or k141_300_2 or k141_344_74 or k141_356_16

150. Molybdate transport via ABC system, EC 3.6.3.29
   ATP [cytosol] + H2O [cytosol] + Molybdate [extracellular space] -> ADP [cytosol] + H+ [cytosol] + Molybdate [cytosol] + Phosphate [cytosol]
   Genes: k141_140_3 or k141_274_12 or k141_274_15 or k141_274_16 or k141_363_5 or (k141_140_3 and k141_274_15) or (k141_274_12 and k141_274_15) or (k141_274_15 and k141_274_16) or (k141_274_12 and k141_274_14 and k141_274_15) or (k141_274_12 and k141_274_15 and k141_274_16) or (k141_274_14 and k141_274_15 and k141_380_4)

151. T06232b, EC 3.6.3.29
   ATP [cytosol] + H2O [cytosol] + Molybdate [cytosol] -> ADP [cytosol] + H+ [cytosol] + Molybdate [extracellular space] + Phosphate [cytosol]
   Genes: k141_274_14 and k141_274_15 and k141_380_4

152. D-ribose transport via ABC system, EC 3.6.3.17
   ATP [cytosol] + H2O [cytosol] + D-Ribose [extracellular space] -> ADP [cytosol] + H+ [cytosol] + Phosphate [cytosol] + D-Ribose [cytosol]
   Genes: (k141_175_11 and k141_175_18) or (k141_422_88 and k141_422_89) or (k141_422_88 and k141_46_49) or (k141_175_18 and k141_274_18 and k141_397_11) or (k141_422_87 and k141_422_88 and k141_422_89) or (k141_274_18 and k141_301_10 and k141_34_10 and k141_383_6) or (k141_422_87 and k141_422_88 and k141_422_89 and k141_422_90)

153. D ribose transport out via ABC system
   ATP [cytosol] + H2O [cytosol] + D-Ribose [cytosol] -> ADP [cytosol] + H+ [cytosol] + Phosphate [cytosol] + D-Ribose [extracellular space]
   Genes: k141_422_87 and k141_422_88 and k141_422_89 and k141_422_90

Subsystem: Transport